Organism: Homo sapiens
Category: Metabolic

Summary:
A triglyceride (TG, triacylglycerol, TAG, or triacylglyceride) is an ester derived from glycerol and three fatty acids. Triglycerides are the main constituents of body fat in humans and other animals, as well as vegetable fat. They are also present in the blood to enable the bidirectional transference of adipose fat and blood glucose from the liver, and are a major component of human skin oils. (Wikipedia) De novo biosynthesis of triglycerides is also known as the phosphatidic acid pathway, and it is mainly associated with the liver and adipose tissue. All membrane-localized enzymes are coloured dark green in the image. First, dihydroxyacetone phosphate (or glycerone phosphate) from glycolysis is used by the cytosolic enzyme glycerol-3-phosphate dehydrogenase [NAD(+)] to synthesize sn-glycerol 3-phosphate. Second, the mitochondrial outer membrane enzyme glycerol-3-phosphate acyltransferase esterifies an acyl-group to the sn-1 position of sn-glycerol 3-phosphate to form 1-acyl-sn-glycerol 3-phosphate (lysophosphatidic acid or LPA). The next three steps are localized to the endoplasmic reticulum membrane. The enzyme 1-acyl-sn-glycerol-3-phosphate acyltransferase converts LPA into phosphatidic acid (1,2-diacyl-sn-glycerol 3-phosphate) by esterifying an acyl-group to the sn-2 position of the glycerol backbone. Next, magnesium-dependent phosphatidate phosphatase catalyzes the conversion of phosphatidic acid into diacylglycerol. Last, the enzyme diacylglycerol O-acyltransferase synthesizes triacylglycerol from diacylglycerol and a fatty acyl-CoA.

Proteins:
Glycerol-3-phosphate acyltransferase 1, mitochondrial (GPAM, Q9HCL2); Glycerol-3-phosphate dehydrogenase [NAD(+)], cytoplasmic (GPD1, P21695); 1-acyl-sn-glycerol-3-phosphate acyltransferase alpha (AGPAT1, Q99943); Diacylglycerol O-acyltransferase 1 (DGAT1, O75907); Phosphatidate phosphatase LPIN1 (LPIN1, Q14693)

Metabolites:
Coenzyme A; DG(21:0/13:0/0:0); Dihydroxyacetone phosphate; Glycerol 3-phosphate; Heneicosanoyl-CoA; Hydrogen Ion; Isohexadecanoyl-CoA; LPA(21:0/0:0); NAD; NADH; PA(21:0/13:0); Phosphate; TG(21:0/13:0/i-16:0); Tridecanoyl-CoA; Water

Reactions and transport:
1. NADH + Dihydroxyacetone phosphate + Hydrogen Ion => NAD + Glycerol 3-phosphate; enzyme: Glycerol-3-phosphate dehydrogenase [NAD(+)], cytoplasmic (GPD1)
2. Heneicosanoyl-CoA + Glycerol 3-phosphate => Coenzyme A + LPA(21:0/0:0); enzyme: Glycerol-3-phosphate acyltransferase 1, mitochondrial (GPAM)
3. LPA(21:0/0:0) + Tridecanoyl-CoA => Coenzyme A + PA(21:0/13:0); enzyme: 1-acyl-sn-glycerol-3-phosphate acyltransferase alpha (AGPAT1)
4. Water + PA(21:0/13:0) => Phosphate + DG(21:0/13:0/0:0); enzyme: Phosphatidate phosphatase LPIN1 (LPIN1)
5. Isohexadecanoyl-CoA + DG(21:0/13:0/0:0) => Coenzyme A + TG(21:0/13:0/i-16:0); enzyme: Diacylglycerol O-acyltransferase 1 (DGAT1)

Linked pathways:
Glycolysis via Dihydroxyacetone phosphate

References:
PMID 18238778, PMID 21873652, PMID 16214399, PMID 8944226, PMID 24549054, PMID 7772607, PMID 14702039, PMID 17974005

Pathway: De Novo Triacylglycerol Biosynthesis TG(21:0/13:0/i-16:0) (SMP0035340, PW036242)